C_beijerinckii_791 (DriesClose/Validation-PaRMMoSaHN): ceramide and sphingolipid recycling and degradation (yeast)
Organism: an organism or community that the file does not name
56 reactions and 6 genes.

1. 2,5-dioxopentanoate:NADP+ 5-oxidoreductase (rxn00196_c0), EC 1.2.1.26
   H2O + NADP + 2,5-Dioxopentanoate <-> 2 H+ + 2-Oxoglutarate + NADPH  (cytosol)
   Genes: HFBJIN_04055 or HFBJIN_10130 or HFBJIN_11770 or HFBJIN_13430 or HFBJIN_25270

2. Acetaldehyde:NAD+ oxidoreductase (rxn00506_c0), EC 1.2.1.5
   H2O + NAD + Acetaldehyde -> 2 H+ + NADH + Acetate  (cytosol)
   Genes: HFBJIN_04055 or HFBJIN_10130 or HFBJIN_11770 or HFBJIN_13430 or HFBJIN_25270

3. 3-aminopropanal:NAD+ oxidoreductase (rxn00653_c0), EC 1.2.1.5
   2 H+ + NADH + beta-Alanine <-> H2O + NAD + 3-Aminopropanal  (cytosol)
   Genes: HFBJIN_04055 or HFBJIN_10130 or HFBJIN_11770 or HFBJIN_13430 or HFBJIN_25270

4. Butanoate:CoA ligase (AMP-forming) (rxn00873_c0), EC 6.2.1.3
   ATP + CoA + Butyrate -> PPi + H+ + AMP + Butyryl-CoA  (cytosol)
   Genes: HFBJIN_10905

5. Palmitate:CoA ligase (AMP-forming) (rxn00947_c0), EC 6.2.1.3
   ATP + CoA + Palmitate -> PPi + H+ + AMP + Palmitoyl-CoA  (cytosol)
   Genes: HFBJIN_10905

6. D-Glyceraldehyde:NAD+ oxidoreductase (rxn01286_c0), EC 1.2.1.3, 1.1.1.70
   H2O + NAD + D-Glyceraldehyde -> 2 H+ + NADH + Glycerate  (cytosol)
   Genes: HFBJIN_04055 or HFBJIN_10130 or HFBJIN_11770 or HFBJIN_13430 or HFBJIN_25270

7. 4-Aminobutyraldehyde:NAD+ oxidoreductase (rxn01459_c0), EC 1.2.1.3, 1.1.1.70
   H2O + NADP + 4-Aminobutanal -> 2 H+ + NADPH + GABA  (cytosol)
   Genes: HFBJIN_04055 or HFBJIN_10130 or HFBJIN_11770 or HFBJIN_13430 or HFBJIN_25270

8. 4-aminobutanal:NAD+ 1-oxidoreductase (rxn01851_c0), EC 1.2.1.19, 1.5.1.35
   H2O + NAD + 4-Aminobutanal -> 2 H+ + NADH + GABA  (cytosol)
   Genes: HFBJIN_04055 or HFBJIN_10130 or HFBJIN_11770 or HFBJIN_13430 or HFBJIN_25270

9. Indole-3-acetaldehyde:NAD+ oxidoreductase (rxn01937_c0), EC 1.2.1.3, 1.1.1.70
   H2O + NAD + Indoleacetaldehyde <-> 2 H+ + NADH + Indoleacetate  (cytosol)
   Genes: HFBJIN_04055 or HFBJIN_10130 or HFBJIN_11770 or HFBJIN_13430 or HFBJIN_25270

10. 2-Propyn-1-al:NAD+ oxidoreductase (rxn02106_c0), EC 1.2.1.3, 1.1.1.70
   H2O + NAD + 2-Propyn-1-al <-> 2 H+ + NADH + Propynoate  (cytosol)
   Genes: HFBJIN_04055 or HFBJIN_10130 or HFBJIN_11770 or HFBJIN_13430 or HFBJIN_25270

11. D-Glucuronolactone:NAD+ oxidoreductase (rxn02122_c0), EC 1.2.1.3, 1.1.1.70
   2 H2O + NAD + Glucurone -> 3 H+ + NADH + D-Glucarate  (cytosol)
   Genes: HFBJIN_04055 or HFBJIN_10130 or HFBJIN_11770 or HFBJIN_13430 or HFBJIN_25270

12. 4-Trimethylammoniobutanal:NAD+ 1-oxidoreductase (rxn02350_c0), EC 1.2.1.47
   H2O + NAD + 4-Trimethylammoniobutanal <-> 2 H+ + NADH + gamma-butyrobetaine  (cytosol)
   Genes: HFBJIN_04055 or HFBJIN_10130 or HFBJIN_11770 or HFBJIN_13430 or HFBJIN_25270

13. 3,4-Dihydroxyphenylacetaldehyde:NAD+ oxidoreductase (rxn02364_c0), EC 1.2.1.29
   H2O + NAD + Protocatechuatealdehyde <-> 2 H+ + NADH + Homoprotocatechuate  (cytosol)
   Genes: HFBJIN_04055 or HFBJIN_10130 or HFBJIN_11770 or HFBJIN_13430 or HFBJIN_25270

14. (S)-Methylmalonate semialdehyde:NAD+ oxidoreductase (rxn02729_c0), EC 1.2.1.3, 1.1.1.70
   H2O + NAD + 3-Oxo-2-methylpropanoate <-> 2 H+ + NADH + Methylmalonate  (cytosol)
   Genes: HFBJIN_04055 or HFBJIN_10130 or HFBJIN_11770 or HFBJIN_13430 or HFBJIN_25270

15. Imidazole acetaldehyde:NAD+ oxidoreductase (rxn02853_c0), EC 1.2.1.3, 1.1.1.70
   H2O + NAD + Imidazole acetaldehyde <-> 2 H+ + NADH + 4-Imidazoleacetate  (cytosol)
   Genes: HFBJIN_04055 or HFBJIN_10130 or HFBJIN_11770 or HFBJIN_13430 or HFBJIN_25270

16. 3alpha,7alpha-Dihydroxy-5beta-cholestan-26-al:NAD+ oxidoreductase (rxn03106_c0), EC 1.2.1.3, 1.1.1.70
   H2O + NAD + 3alpha,7alpha-Dihydroxy-5beta-cholestan-26-al <-> 2 H+ + NADH + 3alpha,7alpha-Dihydroxy-5beta-cholestanate  (cytosol)
   Genes: HFBJIN_04055 or HFBJIN_10130 or HFBJIN_11770 or HFBJIN_13430 or HFBJIN_25270

17. 3,4-Dihydroxymandelaldehyde:NAD+ oxidoreductase (rxn03335_c0), EC 1.2.1.5
   H2O + NAD + 3,4-Dihydroxymandelaldehyde <-> 2 H+ + NADH + Dihydroxymandelic acid  (cytosol)
   Genes: HFBJIN_04055 or HFBJIN_10130 or HFBJIN_11770 or HFBJIN_13430 or HFBJIN_25270

18. 3-Methoxy-4-hydroxyphenylglycolaldehyde:NAD+ oxidoreductase (rxn03343_c0), EC 1.2.1.5
   H2O + NAD + 3-Methoxy-4-hydroxyphenylglycolaldehyde <-> 2 H+ + NADH + Vanillylmandelic acid  (cytosol)
   Genes: HFBJIN_04055 or HFBJIN_10130 or HFBJIN_11770 or HFBJIN_13430 or HFBJIN_25270

19. 5-Hydroxyindoleacetaldehyde:NAD+ oxidoreductase (rxn03354_c0), EC 1.2.1.3, 1.1.1.70
   H2O + NAD + 5-Hydroxyindoleacetaldehyde <-> 2 H+ + NADH + 5-Hydroxyindoleacetate  (cytosol)
   Genes: HFBJIN_04055 or HFBJIN_10130 or HFBJIN_11770 or HFBJIN_13430 or HFBJIN_25270

20. N4-Acetylaminobutanal:NAD+ oxidoreductase (rxn03423_c0), EC 1.2.1.3, 1.1.1.70
   H2O + NAD + N4-Acetylaminobutanal <-> 2 H+ + NADH + 4-Acetamidobutanoate  (cytosol)
   Genes: HFBJIN_04055 or HFBJIN_10130 or HFBJIN_11770 or HFBJIN_13430 or HFBJIN_25270

21. Chloroacetaldehyde:NAD+ oxidoreductase (rxn03598_c0), EC 1.2.1.3, 1.1.1.70
   H2O + NAD + 2-Chloroethanal <-> 2 H+ + NADH + Chloroacetic acid  (cytosol)
   Genes: HFBJIN_04055 or HFBJIN_10130 or HFBJIN_11770 or HFBJIN_13430 or HFBJIN_25270

22. Aldehyde:NAD+ oxidoreductase (rxn04234_c0), EC 1.2.1.3, 1.1.1.70
   H2O + NAD + Perillaldehyde <-> 2 H+ + NADH + Perillic acid  (cytosol)
   Genes: HFBJIN_04055 or HFBJIN_10130 or HFBJIN_11770 or HFBJIN_13430 or HFBJIN_25270

23. FACOAL140(ISO) (rxn05247_c0), EC 6.2.1.3
   ATP + CoA + fa1 -> PPi + AMP + fa1coa  (cytosol)
   Genes: HFBJIN_10905

24. FACOAL150(anteiso) (rxn05248_c0), EC 6.2.1.3
   ATP + CoA + fa4 -> PPi + AMP + fa4coa  (cytosol)
   Genes: HFBJIN_10905

25. FACOAL150(ISO) (rxn05249_c0), EC 6.2.1.3
   ATP + CoA + fa3 -> PPi + AMP + fa3coa  (cytosol)
   Genes: HFBJIN_10905

26. FACOAL160(ISO) (rxn05250_c0), EC 6.2.1.3
   ATP + CoA + fa6 -> PPi + AMP + fa6coa  (cytosol)
   Genes: HFBJIN_10905

27. FACOAL170(anteiso) (rxn05251_c0), EC 6.2.1.3
   ATP + CoA + fa12 -> PPi + AMP + fa12coa  (cytosol)
   Genes: HFBJIN_10905

28. FACOAL170(ISO) (rxn05252_c0), EC 6.2.1.3
   ATP + CoA + fa11 -> PPi + AMP + fa11coa  (cytosol)
   Genes: HFBJIN_10905

29. acyl-coenzyme A ligase (rxn05736_c0), EC 6.2.1.3
   ATP + CoA + Myristic acid -> PPi + H+ + AMP + Myristoyl-CoA  (cytosol)
   Genes: HFBJIN_10905

30. fatty-acid-CoA ligase (decanoate transport via vectoral Co-A coupling) (rxn08448_c0), EC 6.2.1.3
   ATP [cytosol] + CoA [cytosol] + H+ [extracellular space] + Decanoate [extracellular space] -> PPi [cytosol] + 2 H+ [cytosol] + AMP [cytosol] + Decanoyl-CoA [cytosol]
   Genes: HFBJIN_10905

31. fatty-acid-CoA ligase (dodecanoate transport via vectoral Co-A coupling) (rxn08449_c0), EC 6.2.1.3
   ATP [cytosol] + CoA [cytosol] + H+ [extracellular space] + ddca [extracellular space] -> PPi [cytosol] + 2 H+ [cytosol] + AMP [cytosol] + Lauroyl-CoA [cytosol]
   Genes: HFBJIN_10905

32. fatty-acid-CoA ligase (tetradecanoate transport via vectoral Co-A coupling) (rxn08450_c0), EC 6.2.1.3
   ATP [cytosol] + CoA [cytosol] + H+ [extracellular space] + Myristic acid [extracellular space] -> PPi [cytosol] + 2 H+ [cytosol] + AMP [cytosol] + Myristoyl-CoA [cytosol]
   Genes: HFBJIN_10905

33. fatty-acid-CoA ligase (tetradecenoate transport via vectoral Co-A coupling) (rxn08451_c0), EC 6.2.1.3
   ATP [cytosol] + CoA [cytosol] + H+ [extracellular space] + tetradecenoate [extracellular space] -> PPi [cytosol] + H+ [cytosol] + AMP [cytosol] + Tetradecenoyl-CoA [cytosol]
   Genes: HFBJIN_10905

34. fatty-acid-CoA ligase (hexadecanoate transport via vectoral Co-A coupling) (rxn08452_c0), EC 6.2.1.3
   ATP [cytosol] + CoA [cytosol] + H+ [extracellular space] + Palmitate [extracellular space] -> PPi [cytosol] + 2 H+ [cytosol] + AMP [cytosol] + Palmitoyl-CoA [cytosol]
   Genes: HFBJIN_10905

35. fatty-acid-CoA ligase (hexadecenoate transport via vectoral Co-A coupling) (rxn08453_c0), EC 6.2.1.3
   ATP [cytosol] + CoA [cytosol] + H+ [extracellular space] + hexadecenoate [extracellular space] -> PPi [cytosol] + H+ [cytosol] + AMP [cytosol] + Hexadecenoyl-CoA [cytosol]
   Genes: HFBJIN_10905

36. fatty-acid-CoA ligase (octadecanoate transport via vectoral Co-A coupling) (rxn08454_c0), EC 6.2.1.3
   ATP [cytosol] + CoA [cytosol] + H+ [extracellular space] + ocdca [extracellular space] -> PPi [cytosol] + 2 H+ [cytosol] + AMP [cytosol] + strcoa [cytosol]
   Genes: HFBJIN_10905

37. fatty-acid-CoA ligase (octadecenoate transport via vectoral Co-A coupling) (rxn08455_c0), EC 6.2.1.3
   ATP [cytosol] + CoA [cytosol] + H+ [extracellular space] + octadecenoate [extracellular space] -> PPi [cytosol] + H+ [cytosol] + AMP [cytosol] + Octadecenoyl-CoA [cytosol]
   Genes: HFBJIN_10905

38. fatty-acid-CoA ligase (hexanoate transport via vectoral Co-A coupling) (rxn08456_c0), EC 6.2.1.3
   ATP [cytosol] + CoA [cytosol] + H+ [extracellular space] + Hexanoate [extracellular space] -> PPi [cytosol] + 2 H+ [cytosol] + AMP [cytosol] + Hexanoyl-CoA [cytosol]
   Genes: HFBJIN_10905

39. fatty-acid-CoA ligase (octanoate transport via vectoral Co-A coupling) (rxn08457_c0), EC 6.2.1.3
   ATP [cytosol] + CoA [cytosol] + H+ [extracellular space] + octanoate [extracellular space] -> PPi [cytosol] + 2 H+ [cytosol] + AMP [cytosol] + Octanoyl-CoA [cytosol]
   Genes: HFBJIN_10905

40. fatty-acid--CoA ligase (octadecynoate) (rxn09447_c0), EC 6.2.1.3
   ATP + CoA + octadecynoate -> PPi + AMP + Octadecynoyl-CoA  (cytosol)
   Genes: HFBJIN_10905

41. acyl-coenzyme A ligase (rxn09449_c0), EC 6.2.1.3
   ATP + CoA + ocdca -> PPi + H+ + AMP + strcoa  (cytosol)
   Genes: HFBJIN_10905

42. acyl-coenzyme A ligase (rxn09452_c0), EC 6.2.1.3
   ATP + CoA + ddca -> PPi + H+ + AMP + Lauroyl-CoA  (cytosol)
   Genes: HFBJIN_10905

43. fatty-acid--CoA ligase (decanoate), peroxisomal (rxn09453_c0), EC 6.2.1.3
   ATP + CoA + Decanoate -> PPi + H+ + AMP + Decanoyl-CoA  (cytosol)
   Genes: HFBJIN_10905

44. 1-octanal dehydrogenase (NAD+) (rxn09975_c0), EC 1.2.1.3, 1.1.1.70
   H2O + NAD + octanal <-> 2 H+ + NADH + octanoate  (cytosol)
   Genes: HFBJIN_04055 or HFBJIN_10130 or HFBJIN_11770 or HFBJIN_13430 or HFBJIN_25270

45. octanoyl-CoA ligase (rxn09444_c0), EC 6.2.1.3
   ATP + CoA + octanoate -> PPi + H+ + AMP + Octanoyl-CoA  (cytosol)
   Genes: HFBJIN_10905

46. fatty aldehyde dehydrogenase (rxn19124_c0), EC 1.2.1.3, 1.1.1.70
   H2O + NAD + 1-Octanal <-> 2 H+ + NADH + octanoate  (cytosol)
   Genes: HFBJIN_04055 or HFBJIN_10130 or HFBJIN_11770 or HFBJIN_13430 or HFBJIN_25270

47. fatty-acid--CoA ligase (Iso-C16:1) (rxn10019_c0), EC 6.2.1.3
   ATP + CoA + Fatty acid (Iso-C16:1) <-> PPi + H+ + AMP + Iso-C16:1 CoA  (cytosol)
   Genes: HFBJIN_10905

48. fatty-acid--CoA ligase (anteiso-C17:1) (rxn10020_c0), EC 6.2.1.3
   ATP + CoA + Fatty acid (Anteiso-C17:1) <-> PPi + H+ + AMP + Anteiso-C17:1 CoA  (cytosol)
   Genes: HFBJIN_10905

49. fatty-acid--CoA ligase (Iso-C17:1) (rxn10021_c0), EC 6.2.1.3
   ATP + CoA + Fatty acid (Iso-C17:1) <-> PPi + H+ + AMP + Iso-C17:1 CoA  (cytosol)
   Genes: HFBJIN_10905

50. fatty-acid--CoA ligase (Iso-C14:0) (rxn10404_c0), EC 6.2.1.3
   ATP + CoA + fa1 -> PPi + AMP + Iso-C14:0 CoA  (cytosol)
   Genes: HFBJIN_10905

51. fatty-acid--CoA ligase (anteiso-C15:0) (rxn10405_c0), EC 6.2.1.3
   ATP + CoA + fa4 -> PPi + AMP + Anteiso-C15:0 CoA  (cytosol)
   Genes: HFBJIN_10905

52. fatty-acid--CoA ligase (Iso-C15:0) (rxn10406_c0), EC 6.2.1.3
   ATP + CoA + fa3 -> PPi + AMP + Iso-C15:0 CoA  (cytosol)
   Genes: HFBJIN_10905

53. fatty-acid--CoA ligase (Iso-C16:0) (rxn10407_c0), EC 6.2.1.3
   ATP + CoA + fa6 -> PPi + AMP + Iso-C16:0 CoA  (cytosol)
   Genes: HFBJIN_10905

54. fatty-acid--CoA ligase (Iso-C17:0) (rxn10409_c0), EC 6.2.1.3
   ATP + CoA + fa11 -> PPi + AMP + Iso-C17:0 CoA  (cytosol)
   Genes: HFBJIN_10905

55. acyl coa transferase (c18:1(c9)) (rxn12282_c0), EC 6.2.1.3
   ATP + CoA + Oleate -> PPi + H+ + AMP + cis-octadec-9-enoyl-coa  (cytosol)
   Genes: HFBJIN_10905

56. 3-Butyn-1-al:NAD+ oxidoreductase (rxn33160_c0), EC 1.2.1.3, 1.1.1.70
   H2O + NAD + 3-Butyn-1-al <-> 2 H+ + NADH + 3-Butynoate  (cytosol)
   Genes: HFBJIN_04055 or HFBJIN_10130 or HFBJIN_11770 or HFBJIN_13430 or HFBJIN_25270